Path2Models BMID000000141422: Xylene degradation
Organism: Acidovorax ebreus (strain TPSY)
4 reactions and 6 genes.
The model assigns no subsystems; reactions are grouped by the KEGG pathway of their KEGG reaction, so a group may be only a fragment of its pathway. Arrows are two-way because the pipeline did not curate directions.

reaction | equation | compartment | EC | gene rule | PMID
MNXR30526_i: 2-Hydroxy-5-methyl-cis,cis-muconate 2-Oxo-5-methyl-cis-muconate isomerase | 2-Hydroxy-5-methyl-cis,cis-muconate ⇌ 5-methyl-2-oxo-3-hexene-1,6-dioate | intracellular | 5.3.2.- | Dtpsy_0325 | -
MNXR55808_i: R05297 | 2-Hydroxy-cis-hex-2,4-dienoate + H2O ⇌ 4-hydroxy-2-oxohexanoate | intracellular | 4.2.1.132, 4.2.1.80 | - | -
MNXR2998_i: R05298 | pyruvate + propanal ⇌ 4-hydroxy-2-oxohexanoate | intracellular | 4.1.3.-, 4.1.3.39 | - | -
MNXR353_i: acetaldehyde:NAD+ oxidoreductase (CoA-acetylating) | H(+) + NADH(2-) + acetyl-CoA(4-) ⇌ CoA + acetaldehyde + NAD(+) | intracellular | 1.2.1.10 | MetaCyc_GHOO_952_MONOMER or MetaCyc_GHOO_1056_MONOMER or MetaCyc_GHOO_1724_MONOMER or MetaCyc_GHOO_1998_MONOMER or MetaCyc_GHOO_2590_MONOMER | -